blankName (saracardoso/Metabolic_Models): Transport reactions (part 15 of 21)
Organism: Homo sapiens
4034 reactions and 586 genes.

- 5(S)-HETE [cytosol] ⇌ 5(S)-HETE [extracellular]. Transport of 5(S)-HETE, Diffusion, no gene assigned.
- ATP [cytosol] + H2O [cytosol] + taurodeoxycholate [cytosol] → ADP [cytosol] + H+ [cytosol] + Pi [cytosol] + taurodeoxycholate [extracellular]. Transport of Taurodeoxycholate, encoded by ABCB11 or ABCC3 or ABCC11. Closed in the default model.
- prostaglandin A2 [mitochondria] → prostaglandin A2 [cytosol]. Transport of Prostaglandin A2, Intracellular, no gene assigned. Closed in the default model.
- prostaglandin J2 [cytosol] → prostaglandin J2 [extracellular]. Transport of Prostaglandin J2, Diffusion, no gene assigned. Closed in the default model.
- H+ [cytosol] + lipoxin A4 [cytosol] ⇌ H+ [extracellular] + lipoxin A4 [extracellular]. Transport of Lipoxin A4, Proton Symport, no gene assigned. PMID 7810593.
- H+ [cytosol] + lipoxin B4 [cytosol] → H+ [extracellular] + lipoxin B4 [extracellular]. Transport of Lipoxin B4, Proton Symport, no gene assigned. PMID 7810593. Closed in the default model.
- anandamide [cytosol] ⇌ anandamide [extracellular]. Transport of Anandamide, Diffusion, no gene assigned. PMID 15979096, 15930521.
- 5,6-EET [cytosol] + ATP [cytosol] + H2O [cytosol] → ADP [cytosol] + H+ [cytosol] + Pi [cytosol] + 5,6-EET [extracellular]. Transport of 5, 6-EET, Active Transport, no gene assigned. PMID 9831619, 5555776, 23104810. Closed in the default model.
- 5,6-EET [cytosol] ⇌ 5,6-EET [extracellular]. Transport of 5, 6-EET, Diffusion, no gene assigned.
- 8,9-EET [cytosol] ⇌ 8,9-EET [extracellular]. Transport of 8, 9-EET, Diffusion, no gene assigned.
- 8,9-EET [cytosol] + ATP [cytosol] + H2O [cytosol] → ADP [cytosol] + H+ [cytosol] + Pi [cytosol] + 8,9-EET [extracellular]. Transport of 8, 9-EET, Active Transport, no gene assigned. PMID 9831619, 5555776, 23104810. Closed in the default model.
- 9(10)-EpOME [cytosol] + ATP [cytosol] + H2O [cytosol] → ADP [cytosol] + H+ [cytosol] + Pi [cytosol] + 9(10)-EpOME [extracellular]. Transport of 9 (10)-Epome, Active Transport, no gene assigned. PMID 9831619, 5555776, 23104810. Closed in the default model.
- 9(10)-EpOME [cytosol] ⇌ 9(10)-EpOME [extracellular]. Transport of 9 (10)-Epome, Diffusion, no gene assigned.
- 12(13)-EpOME [cytosol] + ATP [cytosol] + H2O [cytosol] → ADP [cytosol] + H+ [cytosol] + Pi [cytosol] + 12(13)-EpOME [extracellular]. Transport of 12 (13)-Epome, FATP, no gene assigned. PMID 9831619, 5555776, 23104810. Closed in the default model.
- 12(13)-EpOME [cytosol] ⇌ 12(13)-EpOME [extracellular]. Transport of 12 (13)-Epome, Diffusion, no gene assigned.
- 6-oxo-prostaglandin F1alpha [endoplasmic reticulum] ⇌ 6-oxo-prostaglandin F1alpha [cytosol]. Transport of 6-Oxo-Prostaglandin F1Alpha, Intracellular, no gene assigned.
- ATP [cytosol] + H2O [cytosol] + 5beta-cholestane-3alpha,7alpha,12alpha,24s,25-pentol [cytosol] → ADP [cytosol] + H+ [cytosol] + Pi [cytosol] + 5beta-cholestane-3alpha,7alpha,12alpha,24s,25-pentol [extracellular]. Transport of 5Beta-Cholestane-3Alpha, 7Alpha, 12Alpha, 24S, 25-Pentol, Active Transport, encoded by ABCB11 or ABCC3 or ABCC11. Closed in the default model.
- ATP [cytosol] + H2O [cytosol] + 8-Dehydrocholesterol [cytosol] → ADP [cytosol] + H+ [cytosol] + Pi [cytosol] + 8-Dehydrocholesterol [extracellular]. Active Transport of 8-Dehydrocholesterol, no gene assigned. Closed in the default model.
- 8-Dehydrocholesterol [cytosol] → 8-Dehydrocholesterol [extracellular]. Transport of 8-Dehydrocholesterol, Diffusion, no gene assigned. Closed in the default model.
- N-acetyl-L-alanine [cytosol] → N-acetyl-L-alanine [extracellular]. Transport of Acetyl-Alanine, no gene assigned. Closed in the default model.
- N-acetyl-L-asparagine [cytosol] → N-acetyl-L-asparagine [extracellular]. Transport of N-Acetyl-L-Asparagine, no gene assigned. Closed in the default model.
- beta-hydroxy-beta-methylbutyrate [cytosol] ⇌ beta-hydroxy-beta-methylbutyrate [extracellular]. Transport for Beta-Hydroxy-Beta-Methylbutyrate, no gene assigned.
- 6-trans-LTB4 [cytosol] + ATP [cytosol] + H2O [cytosol] → ADP [cytosol] + H+ [cytosol] + Pi [cytosol] + 6-trans-LTB4 [extracellular]. Transport of 6-Trans-Leukotriene B4, Active Transport, no gene assigned. PMID 7966417.
- ATP [cytosol] + H2O [cytosol] + Cis,Cis-11,14-Eicosadienoic Acid [cytosol] → ADP [cytosol] + H+ [cytosol] + Pi [cytosol] + Cis,Cis-11,14-Eicosadienoic Acid [extracellular]. Transport of Cis, Cis-11, 14-Eicosadienoyl Coenzyme A, Active Transport, no gene assigned. PMID 24653705, 9831619, 5555776, 23104810. Closed in the default model.
- Cis,Cis-11,14-Eicosadienoic Acid [cytosol] ⇌ Cis,Cis-11,14-Eicosadienoic Acid [extracellular]. Transport of Cis, Cis-11, 14-Eicosadienoyl Coenzyme A, Diffusion, no gene assigned.
- androsterone sulfate [cytosol] ⇌ androsterone sulfate [extracellular]. Transport of Androsterone Sulfate, no gene assigned. PMID 20649839, 16317684.
- 5,12,20-TriHETE [cytosol] + ATP [cytosol] + H2O [cytosol] → ADP [cytosol] + H+ [cytosol] + Pi [cytosol] + 5,12,20-TriHETE [extracellular]. Transport of 5, 12, 20-Trihete, Active Transport, no gene assigned. PMID 7966417. Closed in the default model.
- ATP [cytosol] + H2O [cytosol] + leukotriene B5 [cytosol] → ADP [cytosol] + H+ [cytosol] + Pi [cytosol] + leukotriene B5 [extracellular]. Transport of Leukotriene B5, Active Transport, no gene assigned. PMID 7966417.
- cortisone [endoplasmic reticulum] ⇌ cortisone [cytosol]. Intracellular Transport of Cortisone, no gene assigned. PMID 20649839, 16317684.
- cortisone [cytosol] ⇌ cortisone [extracellular]. Extracellular Transport of Cortisone, no gene assigned. PMID 20649839, 16317684.
- ATP [cytosol] + H2O [cytosol] + Dodecanedioic Acid [cytosol] → ADP [cytosol] + H+ [cytosol] + Pi [cytosol] + Dodecanedioic Acid [extracellular]. Transport of Dodecanedioic Acid by FATP, no gene assigned. PMID 24653705, 9831619, 5555776, 23104810. Closed in the default model.
- Dodecanedioic Acid [cytosol] ⇌ Dodecanedioic Acid [extracellular]. Transport of Dodecanedioic Acid by Diffusion, no gene assigned.
- N-formimino-L-glutamate [cytosol] → N-formimino-L-glutamate [extracellular]. Transport of N-Formimidoyl-L-Glutamate, no gene assigned. Closed in the default model.
- galactitol [cytosol] ⇌ galactitol [extracellular]. Transport of Galactitol, no gene assigned.
- 2 H+ [cytosol] + Glycerol 2-Phosphate [cytosol] → 2 H+ [extracellular] + Glycerol 2-Phosphate [extracellular]. Transport of Glycerol-2-Phosphate, no gene assigned. Closed in the default model.
- ATP [cytosol] + H2O [cytosol] + Hexadecanediocacid [cytosol] → ADP [cytosol] + H+ [cytosol] + Pi [cytosol] + Hexadecanediocacid [extracellular]. Transport of Hexadecanediocacid by FATP, no gene assigned. PMID 24653705, 9831619, 5555776, 23104810. Closed in the default model.
- Hexadecanediocacid [cytosol] ⇌ Hexadecanediocacid [extracellular]. Transport of Hexadecanediocacid by Diffusion, no gene assigned. PMID 10331655, 11478366.
- homogentisate [cytosol] ⇌ homogentisate [extracellular]. Transport of Homogentisate, no gene assigned.
- Homocitrulline [cytosol] ⇌ Homocitrulline [extracellular]. Transport of Homocitrulline, no gene assigned.
- H+ [extracellular] + 3-(3-Hydroxy-Phenyl)Propionate [extracellular] ⇌ H+ [cytosol] + 3-(3-Hydroxy-Phenyl)Propionate [cytosol]. 3- (3-Hydroxyphenyl)Propionate Transport via Proton Symport, Reversible into Caco 2 Cells, no gene assigned. PMID 15479001, 12663291, 12739169.
- hexanoyl-CoA [peroxisome] → hexanoyl-CoA [cytosol]. Transport of Hexanoate, Peroxisome, no gene assigned. Closed in the default model.
- hexanoyl-CoA [cytosol] ⇌ hexanoyl-CoA [mitochondria]. MAR00169, encoded by DBI.
- hexanoyl-CoA [cytosol] ⇌ hexanoyl-CoA [extracellular]. Transport of Hexanoate, Cytosol, no gene assigned.
- 20-COOH-LTB4 [cytosol] + ATP [cytosol] + H2O [cytosol] → ADP [cytosol] + H+ [cytosol] + Pi [cytosol] + 20-COOH-LTB4 [extracellular]. Transport of W-Carboxy Leukotriene B4, Active Transport, no gene assigned. PMID 7966417. Closed in the default model.
- 20-OH-LTB4 [endoplasmic reticulum] + ATP [endoplasmic reticulum] + H2O [endoplasmic reticulum] → 20-OH-LTB4 [cytosol] + ADP [endoplasmic reticulum] + H+ [endoplasmic reticulum] + Pi [endoplasmic reticulum]. Transport of W-Hydroxyl Leukotriene B4, Intracellular Transport, no gene assigned. PMID 7966417. Closed in the default model.
- 20-OH-LTB4 [cytosol] + ATP [cytosol] + H2O [cytosol] → ADP [cytosol] + H+ [cytosol] + Pi [cytosol] + 20-OH-LTB4 [extracellular]. Transport of W-Hydroxyl Leukotriene B4, Active Transport, no gene assigned. PMID 7966417. Closed in the default model.
- Na+ [cytosol] + L-pipecolate [cytosol] ⇌ Na+ [extracellular] + L-pipecolate [extracellular]. Transport of L-Pipecolic Acid by Sodium Symport, Extracellular, no gene assigned. PMID 7464982.
- Na+ [cytosol] + L-pipecolate [cytosol] ⇌ L-pipecolate [peroxisome] + Na+ [peroxisome]. Transport of L-Pipecolic Acid by Sodium Symport, Intracellular, no gene assigned. PMID 7464982.
- ATP [cytosol] + H2O [cytosol] + lathosterol [cytosol] → ADP [cytosol] + H+ [cytosol] + Pi [cytosol] + lathosterol [extracellular]. Transport of Lathosterol, Energy Dependant, no gene assigned. Closed in the default model.
- lathosterol [cytosol] ⇌ lathosterol [extracellular]. Transport of Lathosterol, Diffusion, no gene assigned.
- (R)-mevalonate [cytosol] ⇌ (R)-mevalonate [extracellular]. Transport of (R)-Mevalonate, no gene assigned. PMID 3643925.
- N-(omega)-hydroxyarginine [cytosol] → N-(omega)-hydroxyarginine [extracellular]. Transport of N- (Omega)-Hydroxyarginine, Diffusion, no gene assigned. Closed in the default model.
- phenylacetate [cytosol] ⇌ phenylacetate [extracellular]. Transport of Phenylacetate by Diffusion, no gene assigned.
- L-hydroxylysine [cytosol] ⇌ L-hydroxylysine [extracellular]. Transport of Erythro-5-Hydroxy-L-Lysinium, Diffusion, no gene assigned.
- 3-phosphoserine [cytosol] ⇌ 3-phosphoserine [extracellular]. Transport of O-Phospho-L-Serine, Diffusion, no gene assigned.
- saccharopine [cytosol] → saccharopine [mitochondria]. Transport of L-Saccharopinate, Intracellular, no gene assigned. Closed in the default model.
- saccharopine [cytosol] → saccharopine [extracellular]. Transport of L-Saccharopinate, Extracellular, no gene assigned. Closed in the default model.
- Sebacicacid [cytosol] ⇌ Sebacicacid [extracellular]. Transport of Sebacic Acid by Diffusion, no gene assigned. PMID 20086080, 16829065, 19801636, 10446294.
- Suberic Acid [cytosol] ⇌ Suberic Acid [extracellular]. Transport of Suberic Acid by Diffusion, no gene assigned. PMID 20086080, 16829065, 19801636, 10446294.
- ATP [cytosol] + H2O [cytosol] + Cia-5,8, Tetradecadienoic Acid [cytosol] → ADP [cytosol] + H+ [cytosol] + Pi [cytosol] + Cia-5,8, Tetradecadienoic Acid [extracellular]. Transport of Cis-5, 8-Tetradecadienoic Acid, Active Transport, no gene assigned. PMID 24653705, 9831619, 5555776, 23104810. Closed in the default model.
- Cia-5,8, Tetradecadienoic Acid [cytosol] → Cia-5,8, Tetradecadienoic Acid [extracellular]. Transport of Cis-5, 8-Tetradecadienoic Acid, Diffusion, no gene assigned. Closed in the default model.
- ATP [cytosol] + H2O [cytosol] + threonate [cytosol] → ADP [cytosol] + H+ [cytosol] + Pi [cytosol] + threonate [extracellular]. Transport of L-Threonate by Active Transport, no gene assigned. PMID 10420182. Closed in the default model.
- urocanate [cytosol] ⇌ urocanate [extracellular]. Transport of Urocanate, no gene assigned.
- 10-HETE [endoplasmic reticulum] + ATP [endoplasmic reticulum] + H2O [endoplasmic reticulum] → 10-HETE [cytosol] + ADP [endoplasmic reticulum] + H+ [endoplasmic reticulum] + Pi [endoplasmic reticulum]. Transport of W-Hydroxyl Arachidonic Acid, Intracellular, no gene assigned. PMID 24653705, 9831619, 5555776, 23104810. Closed in the default model.
- Acetyl Isoleucine (Chemspider Id: 9964364) [mitochondria] → Acetyl Isoleucine (Chemspider Id: 9964364) [cytosol]. Transport of Acetyl Isoleucine, Intracellular, no gene assigned. Closed in the default model.
- Acetyl Isoleucine (Chemspider Id: 9964364) [cytosol] → Acetyl Isoleucine (Chemspider Id: 9964364) [extracellular]. Transport of Acetyl Isoleucine, Extracellular, no gene assigned. Closed in the default model.
- N-Acetylleucine [mitochondria] → N-Acetylleucine [cytosol]. Transport of Acetyl Leucine, Intracellular, no gene assigned. Closed in the default model.
- N-Acetylleucine [cytosol] → N-Acetylleucine [extracellular]. Transport of Acetyl Leucine, Extracellular, no gene assigned. Closed in the default model.
- Acetylhomoserine [mitochondria] → Acetylhomoserine [cytosol]. Transport of Acetyl Homoserine, Intracellular, no gene assigned. Closed in the default model.
- Acetylhomoserine [cytosol] → Acetylhomoserine [extracellular]. Transport of Acetyl Homoserine, Extracellular, no gene assigned. Closed in the default model.
- Phenylacetylglycine_phacgly [cytosol] → Phenylacetylglycine_phacgly [extracellular]. Transport of Phenylacetylglycine, Extracellular, no gene assigned. Closed in the default model.
- ATP [cytosol] + estriol [cytosol] + H2O [cytosol] → ADP [cytosol] + estriol [extracellular] + H+ [cytosol] + Pi [cytosol]. Transport of Estriol, no gene assigned. PMID 19489700. Closed in the default model.
- P-Cresol [extracellular] → P-Cresol [cytosol]. P-Cresol Uptake into the Liver, no gene assigned. PMID 21343587. Closed in the default model.
- trehalose [extracellular] → trehalose [cytosol]. Transport of Trehalose, Reversible, no gene assigned. PMID 12065209. Closed in the default model.
- 16alpha-hydroxyestrone [cytosol] ⇌ 16alpha-hydroxyestrone [extracellular]. Transport of 16Alpha-Hydroxyestrone, no gene assigned. PMID 24870542.
- maltotetraose [extracellular] → maltotetraose [cytosol]. Transport of Maltotetraose, Reversible, no gene assigned. PMID 24870542. Closed in the default model.
- dihydrobiopterin [cytosol] ⇌ dihydrobiopterin [extracellular]. Transport of 6,7-Dihydrobiopterin, no gene assigned. PMID 24870542.
- H+ [extracellular] + Alanyl-Arginyl-Cysteine [extracellular] → H+ [cytosol] + Alanyl-Arginyl-Cysteine [cytosol]. Transport of AlaArgCys, Extracellular, encoded by SLC15A1 or SLC15A2. Closed in the default model.
- H+ [extracellular] + Alanyl-Arginyl-Glycine [extracellular] → H+ [cytosol] + Alanyl-Arginyl-Glycine [cytosol]. Transport of AlaArgGly, Extracellular, encoded by SLC15A1 or SLC15A2. Closed in the default model.
- H+ [extracellular] + Alanyl-Asparaginyl-Leucine [extracellular] → H+ [cytosol] + Alanyl-Asparaginyl-Leucine [cytosol]. Transport of AlaAsnLeu, Extracellular, encoded by SLC15A1 or SLC15A2. Closed in the default model.
- H+ [extracellular] + Alanyl-Glycyl-Lysine [extracellular] ⇌ H+ [cytosol] + Alanyl-Glycyl-Lysine [cytosol]. Transport of AlaGlyLys, Extracellular, encoded by SLC15A1 or SLC15A2.
- H+ [extracellular] + Alanyl-Histidyl-Alanine [extracellular] → H+ [cytosol] + Alanyl-Histidyl-Alanine [cytosol]. Transport of AlaHisAla, Extracellular, encoded by SLC15A1 or SLC15A2. Closed in the default model.
- H+ [extracellular] + Alanyl-Lysine-Threonine [extracellular] → H+ [cytosol] + Alanyl-Lysine-Threonine [cytosol]. Transport of AlaLysThr, Extracellular, encoded by SLC15A1 or SLC15A2. Closed in the default model.
- H+ [extracellular] + Arginyl-Alanyl-Alanine [extracellular] → H+ [cytosol] + Arginyl-Alanyl-Alanine [cytosol]. Transport of ArgAlaAla, Extracellular, encoded by SLC15A1 or SLC15A2. Closed in the default model.
- H+ [extracellular] + Arginyl-Alanine-Phenylalanine [extracellular] → H+ [cytosol] + Arginyl-Alanine-Phenylalanine [cytosol]. Transport of ArgAlaPhe, Extracellular, encoded by SLC15A1 or SLC15A2. Closed in the default model.
- H+ [extracellular] + Arginyl-Alanyl-Threonine [extracellular] → H+ [cytosol] + Arginyl-Alanyl-Threonine [cytosol]. Transport of ArgAlaThr, Extracellular, encoded by SLC15A1 or SLC15A2. Closed in the default model.
- H+ [extracellular] + Arginyl-Arginine [extracellular] → H+ [cytosol] + Arginyl-Arginine [cytosol]. Transport of ArgArg, Extracellular, encoded by SLC15A1 or SLC15A2. Closed in the default model.
- H+ [extracellular] + Arginyl-Arginyl-Lysine [extracellular] → H+ [cytosol] + Arginyl-Arginyl-Lysine [cytosol]. Transport of ArgArgLys, Extracellular, encoded by SLC15A1 or SLC15A2. Closed in the default model.
- H+ [extracellular] + Arginyl-Arginyl-Metheonine [extracellular] → H+ [cytosol] + Arginyl-Arginyl-Metheonine [cytosol]. Transport of ArgArgMet, Extracellular, encoded by SLC15A1 or SLC15A2. Closed in the default model.
- H+ [extracellular] + Arginyl-Cystinyl-Glycine [extracellular] → H+ [cytosol] + Arginyl-Cystinyl-Glycine [cytosol]. Transport of ArgCysGly, Extracellular, encoded by SLC15A1 or SLC15A2. Closed in the default model.
- H+ [extracellular] + Arginyl-Cystinyl-Serine [extracellular] → H+ [cytosol] + Arginyl-Cystinyl-Serine [cytosol]. Transport of ArgCysSer, Extracellular, encoded by SLC15A1 or SLC15A2. Closed in the default model.
- H+ [extracellular] + Arginyl-Glutamyl-Glutamate [extracellular] → H+ [cytosol] + Arginyl-Glutamyl-Glutamate [cytosol]. Transport of ArgGluGlu, Extracellular, encoded by SLC15A1 or SLC15A2. Closed in the default model.
- H+ [extracellular] + Arginyl-Glutamyl-Proline [extracellular] → H+ [cytosol] + Arginyl-Glutamyl-Proline [cytosol]. Transport of ArgGluPro, Extracellular, encoded by SLC15A1 or SLC15A2. Closed in the default model.
- H+ [extracellular] + Arginyl-Glycyl-Glycine [extracellular] → H+ [cytosol] + Arginyl-Glycyl-Glycine [cytosol]. Transport of ArgGlyGly, Extracellular, encoded by SLC15A1 or SLC15A2. Closed in the default model.
- H+ [extracellular] + Arginyl-Histidyl-Threonine [extracellular] → H+ [cytosol] + Arginyl-Histidyl-Threonine [cytosol]. Transport of ArgHisThr, Extracellular, encoded by SLC15A1 or SLC15A2. Closed in the default model.
- H+ [extracellular] + Arginyl-Leucyl-Phenylalanine [extracellular] → H+ [cytosol] + Arginyl-Leucyl-Phenylalanine [cytosol]. Transport of ArgLeuPhe, Extracellular, encoded by SLC15A1 or SLC15A2. Closed in the default model.
- H+ [extracellular] + Arginyl-Lysyl-Aspartate [extracellular] → H+ [cytosol] + Arginyl-Lysyl-Aspartate [cytosol]. Transport of ArgLysAsp, Extracellular, encoded by SLC15A1 or SLC15A2. Closed in the default model.
- H+ [extracellular] + Arginyl-Phenylalanine-Arginine [extracellular] → H+ [cytosol] + Arginyl-Phenylalanine-Arginine [cytosol]. Transport of ArgPheArg, Extracellular, encoded by SLC15A1 or SLC15A2. Closed in the default model.
- H+ [extracellular] + Arginyl-Prolyl-Methionine [extracellular] → H+ [cytosol] + Arginyl-Prolyl-Methionine [cytosol]. Transport of ArgProMet, Extracellular, encoded by SLC15A1 or SLC15A2. Closed in the default model.
- H+ [extracellular] + Arginyl-Prolyl-Threonine [extracellular] → H+ [cytosol] + Arginyl-Prolyl-Threonine [cytosol]. Transport of ArgProThr, Extracellular, encoded by SLC15A1 or SLC15A2. Closed in the default model.
- H+ [extracellular] + Arginyl-Seryl-Serine [extracellular] → H+ [cytosol] + Arginyl-Seryl-Serine [cytosol]. Transport of ArgSerSer, Extracellular, encoded by SLC15A1 or SLC15A2. Closed in the default model.
- H+ [extracellular] + Argtyrval [extracellular] → H+ [cytosol] + Argtyrval [cytosol]. Transport of ArgtyrVal, Extracellular, encoded by SLC15A1 or SLC15A2. Closed in the default model.
- H+ [extracellular] + Arginyl-Valyl-Cysteine [extracellular] → H+ [cytosol] + Arginyl-Valyl-Cysteine [cytosol]. Transport of ArgValCys, Extracellular, encoded by SLC15A1 or SLC15A2. Closed in the default model.
- H+ [extracellular] + Arginyl-Valyl-Tryptophan [extracellular] → H+ [cytosol] + Arginyl-Valyl-Tryptophan [cytosol]. Transport of ArgValTrp, Extracellular, encoded by SLC15A1 or SLC15A2. Closed in the default model.
- H+ [extracellular] + Asparaginyl-Asparaginyl-Arginine [extracellular] → H+ [cytosol] + Asparaginyl-Asparaginyl-Arginine [cytosol]. Transport of AsnAsnArg, Extracellular, encoded by SLC15A1 or SLC15A2. Closed in the default model.
- H+ [extracellular] + Asparaginyl-Cysteinyl-Cysteine [extracellular] → H+ [cytosol] + Asparaginyl-Cysteinyl-Cysteine [cytosol]. Transport of AsnCysCys, Extracellular, encoded by SLC15A1 or SLC15A2. Closed in the default model.
- H+ [extracellular] + Asparaginyl-Methionyl-Proline [extracellular] → H+ [cytosol] + Asparaginyl-Methionyl-Proline [cytosol]. Transport of AsnMetPro, Extracellular, encoded by SLC15A1 or SLC15A2. Closed in the default model.
- H+ [extracellular] + Asparaginyl-Phenylalanyl-Aspartate [extracellular] → H+ [cytosol] + Asparaginyl-Phenylalanyl-Aspartate [cytosol]. Transport of AsnPheAsp, Extracellular, encoded by SLC15A1 or SLC15A2. Closed in the default model.
- H+ [extracellular] + Asparaginyl-Phenylalanyl-Cysteine [extracellular] → H+ [cytosol] + Asparaginyl-Phenylalanyl-Cysteine [cytosol]. Transport of AsnPheCys, Extracellular, encoded by SLC15A1 or SLC15A2. Closed in the default model.
- H+ [extracellular] + Asparaginyl-Tyrosyl-Glycine [extracellular] → H+ [cytosol] + Asparaginyl-Tyrosyl-Glycine [cytosol]. Transport of AsntyrGly, Extracellular, encoded by SLC15A1 or SLC15A2. Closed in the default model.
- H+ [extracellular] + Asparaginyl-Tyrosyl-Phenylalanine [extracellular] → H+ [cytosol] + Asparaginyl-Tyrosyl-Phenylalanine [cytosol]. Transport of AsntyrPhe, Extracellular, encoded by SLC15A1 or SLC15A2. Closed in the default model.
- H+ [extracellular] + Asparaginyl-Tyrosyl-Threonine [extracellular] → H+ [cytosol] + Asparaginyl-Tyrosyl-Threonine [cytosol]. Transport of AsntyrThr, Extracellular, encoded by SLC15A1 or SLC15A2. Closed in the default model.
- H+ [extracellular] + Asparaginyl-Alanyl-Arginine [extracellular] → H+ [cytosol] + Asparaginyl-Alanyl-Arginine [cytosol]. Transport of AspAlaArg, Extracellular, encoded by SLC15A1 or SLC15A2. Closed in the default model.
- H+ [extracellular] + Aspartyl-Asparaginyl-Glutamate [extracellular] → H+ [cytosol] + Aspartyl-Asparaginyl-Glutamate [cytosol]. Transport of AspAsnGlu, Extracellular, encoded by SLC15A1 or SLC15A2. Closed in the default model.
- H+ [extracellular] + Aspartyl-Glutamate [extracellular] → H+ [cytosol] + Aspartyl-Glutamate [cytosol]. Transport of AspGlu, Extracellular, encoded by SLC15A1 or SLC15A2. Closed in the default model.
- H+ [extracellular] + Aspartyl-Glutamyl-Proline [extracellular] → H+ [cytosol] + Aspartyl-Glutamyl-Proline [cytosol]. Transport of AspGluPro, Extracellular, encoded by SLC15A1 or SLC15A2. Closed in the default model.
- H+ [extracellular] + Aspartyl-Glutamyl-Tryptophan [extracellular] → H+ [cytosol] + Aspartyl-Glutamyl-Tryptophan [cytosol]. Transport of AspGluTrp, Extracellular, encoded by SLC15A1 or SLC15A2. Closed in the default model.
- H+ [extracellular] + Aspartyl-Histidyl-Cysteine [extracellular] → H+ [cytosol] + Aspartyl-Histidyl-Cysteine [cytosol]. Transport of AspHisCys, Extracellular, encoded by SLC15A1 or SLC15A2. Closed in the default model.
- H+ [extracellular] + Aspartyl-Histidyl-Proline [extracellular] → H+ [cytosol] + Aspartyl-Histidyl-Proline [cytosol]. Transport of AspHisPro, Extracellular, encoded by SLC15A1 or SLC15A2. Closed in the default model.
- H+ [extracellular] + Aspartyl-Lysyl-Glutamate [extracellular] → H+ [cytosol] + Aspartyl-Lysyl-Glutamate [cytosol]. Transport of AspLysGlu, Extracellular, encoded by SLC15A1 or SLC15A2. Closed in the default model.
- H+ [extracellular] + Aspartyl-Lysyl-Histidine [extracellular] → H+ [cytosol] + Aspartyl-Lysyl-Histidine [cytosol]. Transport of AspLysHis, Extracellular, encoded by SLC15A1 or SLC15A2. Closed in the default model.
- H+ [extracellular] + Aspartyl-Methionyl-Aspartate [extracellular] → H+ [cytosol] + Aspartyl-Methionyl-Aspartate [cytosol]. Transport of AspMetAsp, Extracellular, encoded by SLC15A1 or SLC15A2. Closed in the default model.
- H+ [extracellular] + Aspartyl-Prolyl-Lysine [extracellular] → H+ [cytosol] + Aspartyl-Prolyl-Lysine [cytosol]. Transport of AspProLys, Extracellular, encoded by SLC15A1 or SLC15A2. Closed in the default model.
- H+ [extracellular] + Aspartyl-Valyl-Asparagine [extracellular] → H+ [cytosol] + Aspartyl-Valyl-Asparagine [cytosol]. Transport of AspValAsn, Extracellular, encoded by SLC15A1 or SLC15A2. Closed in the default model.
- H+ [extracellular] + Cystyl-Asparaginyl-Methionine [extracellular] → H+ [cytosol] + Cystyl-Asparaginyl-Methionine [cytosol]. Transport of CysAsnMet, Extracellular, encoded by SLC15A1 or SLC15A2. Closed in the default model.
- H+ [extracellular] + Cystyl-Aspartyl-Phenylalanine [extracellular] → H+ [cytosol] + Cystyl-Aspartyl-Phenylalanine [cytosol]. Transport of CysAspPhe, Extracellular, encoded by SLC15A1 or SLC15A2. Closed in the default model.
- H+ [extracellular] + Cystyl-Cysteine [extracellular] → H+ [cytosol] + Cystyl-Cysteine [cytosol]. Transport of CysCys, Extracellular, encoded by SLC15A1 or SLC15A2. Closed in the default model.
- H+ [extracellular] + Cystyl-Glutaminyl-Methionine [extracellular] → H+ [cytosol] + Cystyl-Glutaminyl-Methionine [cytosol]. Transport of CysGlnMet, Extracellular, encoded by SLC15A1 or SLC15A2. Closed in the default model.
- H+ [extracellular] + Cystyl-Glutamyl-Histidine [extracellular] → H+ [cytosol] + Cystyl-Glutamyl-Histidine [cytosol]. Transport of CysGluHis, Extracellular, encoded by SLC15A1 or SLC15A2. Closed in the default model.
- H+ [extracellular] + Cystyl-Glutamyl-Tryptophan [extracellular] → H+ [cytosol] + Cystyl-Glutamyl-Tryptophan [cytosol]. Transport of CysGluTrp, Extracellular, encoded by SLC15A1 or SLC15A2. Closed in the default model.
- H+ [extracellular] + Cystyl-Leucyl-Threonine [extracellular] ⇌ H+ [cytosol] + Cystyl-Leucyl-Threonine [cytosol]. Transport of CysLeuThr, Extracellular, encoded by SLC15A1 or SLC15A2.
- H+ [extracellular] + Cystyl-Seryl-Methionine [extracellular] → H+ [cytosol] + Cystyl-Seryl-Methionine [cytosol]. Transport of CysSerMet, Extracellular, encoded by SLC15A1 or SLC15A2. Closed in the default model.
- H+ [extracellular] + Cystyl-Tyrosyl-Asparagine [extracellular] → H+ [cytosol] + Cystyl-Tyrosyl-Asparagine [cytosol]. Transport of CystyrAsn, Extracellular, encoded by SLC15A1 or SLC15A2. Closed in the default model.
- H+ [extracellular] + Glutaminyl-Asparaginyl-Glutamine [extracellular] → H+ [cytosol] + Glutaminyl-Asparaginyl-Glutamine [cytosol]. Transport of GlnAsnGln, Extracellular, encoded by SLC15A1 or SLC15A2. Closed in the default model.
- H+ [extracellular] + Glutaminyl-Histidyl-Histidine [extracellular] → H+ [cytosol] + Glutaminyl-Histidyl-Histidine [cytosol]. Transport of GlnHisHis, Extracellular, encoded by SLC15A1 or SLC15A2. Closed in the default model.
- H+ [extracellular] + Glutaminyl-Histidyl-Lysine [extracellular] → H+ [cytosol] + Glutaminyl-Histidyl-Lysine [cytosol]. Transport of GlnHisLys, Extracellular, encoded by SLC15A1 or SLC15A2. Closed in the default model.
- H+ [extracellular] + Glutaminyl-Lysyl-Lysine [extracellular] → H+ [cytosol] + Glutaminyl-Lysyl-Lysine [cytosol]. Transport of GlnLysLys, Extracellular, encoded by SLC15A1 or SLC15A2. Closed in the default model.
- H+ [extracellular] + Glutaminyl-Lysyl-Tryptophan [extracellular] → H+ [cytosol] + Glutaminyl-Lysyl-Tryptophan [cytosol]. Transport of GlnLysTrp, Extracellular, encoded by SLC15A1 or SLC15A2. Closed in the default model.
- H+ [extracellular] + Glutaminyl-Prolyl-Glutamate [extracellular] → H+ [cytosol] + Glutaminyl-Prolyl-Glutamate [cytosol]. Transport of GlnProGlu, Extracellular, encoded by SLC15A1 or SLC15A2. Closed in the default model.
- H+ [extracellular] + Glutaminyl-Tryptophanyl-Glutamate [extracellular] → H+ [cytosol] + Glutaminyl-Tryptophanyl-Glutamate [cytosol]. Transport of GlnTrpGlu, Extracellular, encoded by SLC15A1 or SLC15A2. Closed in the default model.
- H+ [extracellular] + Glutaminyl-Tyrosyl-Leucine [extracellular] → H+ [cytosol] + Glutaminyl-Tyrosyl-Leucine [cytosol]. Transport of GlntyrLeu, Extracellular, encoded by SLC15A1 or SLC15A2. Closed in the default model.
- H+ [extracellular] + Glutaminyl-Arginyl-Leucine [extracellular] → H+ [cytosol] + Glutaminyl-Arginyl-Leucine [cytosol]. Transport of GluArgLeu, Extracellular, encoded by SLC15A1 or SLC15A2. Closed in the default model.
- H+ [extracellular] + Glutaminyl-Asparaginyl-Leucine [extracellular] → H+ [cytosol] + Glutaminyl-Asparaginyl-Leucine [cytosol]. Transport of GluAsnLeu, Extracellular, encoded by SLC15A1 or SLC15A2. Closed in the default model.
- H+ [extracellular] + Glutamyl-Glutamate [extracellular] → H+ [cytosol] + Glutamyl-Glutamate [cytosol]. Transport of GluGlu, Extracellular, encoded by SLC15A1 or SLC15A2. Closed in the default model.
- H+ [extracellular] + Glutamyl-Isoleucyl-Lysine [extracellular] → H+ [cytosol] + Glutamyl-Isoleucyl-Lysine [cytosol]. Transport of GluIleLys, Extracellular, encoded by SLC15A1 or SLC15A2. Closed in the default model.
- H+ [extracellular] + Glutamyl-Leucine [extracellular] → H+ [cytosol] + Glutamyl-Leucine [cytosol]. Transport of GluLeu, Extracellular, encoded by SLC15A1 or SLC15A2. Closed in the default model.
- H+ [extracellular] + Glutamyl-Methionine [extracellular] → H+ [cytosol] + Glutamyl-Methionine [cytosol]. Transport of GluMet, Extracellular, encoded by SLC15A1 or SLC15A2. Closed in the default model.
- H+ [extracellular] + Glutamyl-Methioninyl-Histidine [extracellular] → H+ [cytosol] + Glutamyl-Methioninyl-Histidine [cytosol]. Transport of GluMetHis, Extracellular, encoded by SLC15A1 or SLC15A2. Closed in the default model.
- H+ [extracellular] + Glutamyl-Threonine [extracellular] → H+ [cytosol] + Glutamyl-Threonine [cytosol]. Transport of GluThr, Extracellular, encoded by SLC15A1 or SLC15A2. Closed in the default model.
- H+ [extracellular] + Glutamyl-Threonyl-Lysine [extracellular] → H+ [cytosol] + Glutamyl-Threonyl-Lysine [cytosol]. Transport of GluThrLys, Extracellular, encoded by SLC15A1 or SLC15A2. Closed in the default model.
- H+ [extracellular] + Glutamyl-Tryptophanyl-Alanine [extracellular] → H+ [cytosol] + Glutamyl-Tryptophanyl-Alanine [cytosol]. Transport of GluTrpAla, Extracellular, encoded by SLC15A1 or SLC15A2. Closed in the default model.
- H+ [extracellular] + Glycyl-Histidyl-Asparagine [extracellular] ⇌ H+ [cytosol] + Glycyl-Histidyl-Asparagine [cytosol]. Transport of GlyHisAsn, Extracellular, encoded by SLC15A1 or SLC15A2.
- H+ [extracellular] + Glycyl-Histidyl-Lysine [extracellular] → H+ [cytosol] + Glycyl-Histidyl-Lysine [cytosol]. Transport of GlyHisLys, Extracellular, encoded by SLC15A1 or SLC15A2. Closed in the default model.
- H+ [extracellular] + Glycyl-Lysyl-Cysteine [extracellular] ⇌ H+ [cytosol] + Glycyl-Lysyl-Cysteine [cytosol]. Transport of GlyLysCys, Extracellular, encoded by SLC15A1 or SLC15A2.
- H+ [extracellular] + Glycyl-Lysyl-Phenylalanine [extracellular] → H+ [cytosol] + Glycyl-Lysyl-Phenylalanine [cytosol]. Transport of GlyLysPhe, Extracellular, encoded by SLC15A1 or SLC15A2. Closed in the default model.
- H+ [extracellular] + Glycyl-Tyrosyl-Lysine [extracellular] → H+ [cytosol] + Glycyl-Tyrosyl-Lysine [cytosol]. Transport of GlytyrLys, Extracellular, encoded by SLC15A1 or SLC15A2. Closed in the default model.
- H+ [extracellular] + Glycyl-Valyl-Histidine [extracellular] ⇌ H+ [cytosol] + Glycyl-Valyl-Histidine [cytosol]. Transport of GlyValHis, Extracellular, encoded by SLC15A1 or SLC15A2.
- H+ [extracellular] + Histidyl-Arginyl-Cysteine [extracellular] → H+ [cytosol] + Histidyl-Arginyl-Cysteine [cytosol]. Transport of HisArgCys, Extracellular, encoded by SLC15A1 or SLC15A2. Closed in the default model.
- H+ [extracellular] + Histidyl-Arginyl-Serine [extracellular] → H+ [cytosol] + Histidyl-Arginyl-Serine [cytosol]. Transport of HisArgSer, Extracellular, encoded by SLC15A1 or SLC15A2. Closed in the default model.
- H+ [extracellular] + Histidyl-Aspartate [extracellular] → H+ [cytosol] + Histidyl-Aspartate [cytosol]. Transport of HisAsp, Extracellular, encoded by SLC15A1 or SLC15A2. Closed in the default model.
- H+ [extracellular] + Histidyl-Cystyl-Cysteine [extracellular] → H+ [cytosol] + Histidyl-Cystyl-Cysteine [cytosol]. Transport of HisCysCys, Extracellular, encoded by SLC15A1 or SLC15A2. Closed in the default model.
- H+ [extracellular] + Histidyl-Glutaminyl-Alanine [extracellular] → H+ [cytosol] + Histidyl-Glutaminyl-Alanine [cytosol]. Transport of HisGlnAla, Extracellular, encoded by SLC15A1 or SLC15A2. Closed in the default model.
- H+ [extracellular] + Histidyl-Glutamate [extracellular] → H+ [cytosol] + Histidyl-Glutamate [cytosol]. Transport of HisGlu, Extracellular, encoded by SLC15A1 or SLC15A2. Closed in the default model.
- H+ [extracellular] + Histidyl-Glutamyl-Glutamine [extracellular] → H+ [cytosol] + Histidyl-Glutamyl-Glutamine [cytosol]. Transport of HisGluGln, Extracellular, encoded by SLC15A1 or SLC15A2. Closed in the default model.
- H+ [extracellular] + Histidyl-Lysyl-Lysine [extracellular] → H+ [cytosol] + Histidyl-Lysyl-Lysine [cytosol]. Transport of HisGlyLys, Extracellular, encoded by SLC15A1 or SLC15A2. Closed in the default model.
- H+ [extracellular] + Histidyl-Histidyl-Lysine [extracellular] → H+ [cytosol] + Histidyl-Histidyl-Lysine [cytosol]. Transport of HisHisLys, Extracellular, encoded by SLC15A1 or SLC15A2. Closed in the default model.
- H+ [extracellular] + Histidyl-Lysyl-Alanine [extracellular] → H+ [cytosol] + Histidyl-Lysyl-Alanine [cytosol]. Transport of HisLysAla, Extracellular, encoded by SLC15A1 or SLC15A2. Closed in the default model.
- H+ [extracellular] + Histidyl-Lysyl-Glutamate [extracellular] → H+ [cytosol] + Histidyl-Lysyl-Glutamate [cytosol]. Transport of HisLysGlu, Extracellular, encoded by SLC15A1 or SLC15A2. Closed in the default model.
- H+ [extracellular] + Histidyl-Lysyl-Isoleucine [extracellular] → H+ [cytosol] + Histidyl-Lysyl-Isoleucine [cytosol]. Transport of HisLysIle, Extracellular, encoded by SLC15A1 or SLC15A2. Closed in the default model.
- H+ [extracellular] + Histidyl-Lysyl-Threonine [extracellular] → H+ [cytosol] + Histidyl-Lysyl-Threonine [cytosol]. Transport of HisLysThr, Extracellular, encoded by SLC15A1 or SLC15A2. Closed in the default model.
- H+ [extracellular] + Histidyl-Lysyl-Valine [extracellular] → H+ [cytosol] + Histidyl-Lysyl-Valine [cytosol]. Transport of HisLysVal, Extracellular, encoded by SLC15A1 or SLC15A2. Closed in the default model.
- H+ [extracellular] + Histidyl-Methionine [extracellular] → H+ [cytosol] + Histidyl-Methionine [cytosol]. Transport of HisMet, Extracellular, encoded by SLC15A1 or SLC15A2. Closed in the default model.
- H+ [extracellular] + Histidyl-Methionyl-Glutamine [extracellular] → H+ [cytosol] + Histidyl-Methionyl-Glutamine [cytosol]. Transport of HisMetGln, Extracellular, encoded by SLC15A1 or SLC15A2. Closed in the default model.
- H+ [extracellular] + Histidyl-Phenylalanyl-Arginine [extracellular] → H+ [cytosol] + Histidyl-Phenylalanyl-Arginine [cytosol]. Transport of HisPheArg, Extracellular, encoded by SLC15A1 or SLC15A2. Closed in the default model.
- H+ [extracellular] + Histidyl-Prolyl-Lysine [extracellular] → H+ [cytosol] + Histidyl-Prolyl-Lysine [cytosol]. Transport of HisProLys, Extracellular, encoded by SLC15A1 or SLC15A2. Closed in the default model.
- H+ [extracellular] + Histidyl-Tryptophanyl-Histidine [extracellular] → H+ [cytosol] + Histidyl-Tryptophanyl-Histidine [cytosol]. Transport of HisTrpHis, Extracellular, encoded by SLC15A1 or SLC15A2. Closed in the default model.
- H+ [extracellular] + Isoleucyl-Arginyl-Isoleucine [extracellular] → H+ [cytosol] + Isoleucyl-Arginyl-Isoleucine [cytosol]. Transport of IleArgIle, Extracellular, encoded by SLC15A1 or SLC15A2. Closed in the default model.
- H+ [extracellular] + Isoleucyl-Asparaginyl-Histidine [extracellular] → H+ [cytosol] + Isoleucyl-Asparaginyl-Histidine [cytosol]. Transport of IleAsnHis, Extracellular, encoded by SLC15A1 or SLC15A2. Closed in the default model.
- H+ [extracellular] + Isolecyl-Aspartate [extracellular] → H+ [cytosol] + Isolecyl-Aspartate [cytosol]. Transport of IleAsp, Extracellular, encoded by SLC15A1 or SLC15A2. Closed in the default model.
- H+ [extracellular] + Isolecyl-Glutaminyl-Glutamate [extracellular] → H+ [cytosol] + Isolecyl-Glutaminyl-Glutamate [cytosol]. Transport of IleGlnGlu, Extracellular, encoded by SLC15A1 or SLC15A2. Closed in the default model.
- H+ [extracellular] + Isolecyl-Glycyl-Arginine [extracellular] ⇌ H+ [cytosol] + Isolecyl-Glycyl-Arginine [cytosol]. Transport of IleGlyArg, Extracellular, encoded by SLC15A1 or SLC15A2.
- H+ [extracellular] + Isolecyl-Prolyl-Lysine [extracellular] → H+ [cytosol] + Isolecyl-Prolyl-Lysine [cytosol]. Transport of IleProLys, Extracellular, encoded by SLC15A1 or SLC15A2. Closed in the default model.
- H+ [extracellular] + Isolecyl-Seryl-Arginine [extracellular] → H+ [cytosol] + Isolecyl-Seryl-Arginine [cytosol]. Transport of IleSerArg, Extracellular, encoded by SLC15A1 or SLC15A2. Closed in the default model.
- H+ [extracellular] + Isolecyl-Tryptophanyl-Tyrosine [extracellular] → H+ [cytosol] + Isolecyl-Tryptophanyl-Tyrosine [cytosol]. Transport of IleTrptyr, Extracellular, encoded by SLC15A1 or SLC15A2. Closed in the default model.